Metabolic pathways - Pseudomonas chlororaphis PCL1606 (part 4 of 10)
KEGG pathway pcz01100
Organism: Pseudomonas chlororaphis PCL1606 (Prokaryotes > Bacteria > other Gammaproteobacteria > Pseudomonas)
Projected from a reference pathway through KEGG orthologs, so not all of it need apply to this organism.
Only part of this genome's gene assignments is listed here.

CMP-KDO biosynthesis, ribulose-5P => CMP-KDO (module M00063, complete in this genome)
4. 3-Deoxy-D-manno-octulosonate <=> CMP-3-deoxy-D-manno-octulosonate. CTP + 3-Deoxy-D-manno-octulosonate <=> Diphosphate + CMP-3-deoxy-D-manno-octulosonate (R03351, EC 2.7.7.38). Catalysed by 3-deoxy-manno-octulosonate cytidylyltransferase (CMP-KDO synthetase): PCL1606_43120.

Entner-Doudoroff pathway, glucose-6P => glyceraldehyde-3P + pyruvate (module M00008, complete in this genome)
1. beta-D-Glucose 6-phosphate <=> D-Glucono-1,5-lactone 6-phosphate. Reaction R02736 (PCL1606_15700, PCL1606_31710), as in step 1 of module M00004.
2. D-Glucono-1,5-lactone 6-phosphate <=> 6-Phospho-D-gluconate. Reaction R02035 (PCL1606_15710, PCL1606_33430), as in step 2 of module M00004.
3. 6-Phospho-D-gluconate <=> 2-Dehydro-3-deoxy-6-phospho-D-gluconate. 6-Phospho-D-gluconate <=> 2-Dehydro-3-deoxy-6-phospho-D-gluconate + H2O (R02036, EC 4.2.1.12). Catalysed by phosphogluconate dehydratase: PCL1606_15560.
4. 2-Dehydro-3-deoxy-6-phospho-D-gluconate <=> D-Glyceraldehyde 3-phosphate + Pyruvate (R05605, EC 4.1.2.14). Catalysed by 2-dehydro-3-deoxyphosphogluconate aldolase / (4S)-4-hydroxy-2-oxoglutarate aldolase: PCL1606_15720.

Assimilatory sulfate reduction, sulfate => H2S (module M00176, complete in this genome)
1. Sulfate <=> Adenylyl sulfate. ATP + Sulfate <=> Diphosphate + Adenylyl sulfate (R00529, EC 2.7.7.4). Catalysed by bifunctional enzyme CysN/CysC: PCL1606_51570; sulfate adenylyltransferase subunit 2: PCL1606_51580.
2. Adenylyl sulfate <=> 3'-Phosphoadenylyl sulfate. ATP + Adenylyl sulfate <=> ADP + 3'-Phosphoadenylyl sulfate (R00509, EC 2.7.1.25). Catalysed by adenylylsulfate kinase: PCL1606_35640, PCL1606_55630; bifunctional enzyme CysN/CysC: PCL1606_51570.
3. 3'-Phosphoadenylyl sulfate <=> Sulfite. Thioredoxin + 3'-Phosphoadenylyl sulfate <=> Thioredoxin disulfide + Sulfite + Adenosine 3',5'-bisphosphate (R02021, EC 1.8.4.8). Catalysed by phosphoadenosine phosphosulfate reductase: PCL1606_41850.
4. Sulfite <=> Hydrogen sulfide. Hydrogen sulfide + 3 NADP+ + 3 H2O <=> Sulfite + 3 NADPH + 3 H+ (R00858, EC 1.8.1.2). Catalysed by sulfite reductase (NADPH) flavoprotein alpha-component: PCL1606_52410; sulfite reductase (NADPH) hemoprotein beta-component: PCL1606_24600, PCL1606_32640.

Glycine cleavage system (module M00621, complete in this genome)
1. Glycine + Lipoylprotein <=> [Protein]-S8-aminomethyldihydrolipoyllysine + CO2 (R03425, EC 1.4.4.2). Catalysed by glycine cleavage system P protein (glycine dehydrogenase): PCL1606_02670, PCL1606_15380.
2. [Protein]-S8-aminomethyldihydrolipoyllysine + Tetrahydrofolate <=> Dihydrolipoylprotein + 5,10-Methylenetetrahydrofolate + Ammonia (R04125, EC 2.1.2.10). Catalysed by glycine cleavage system T protein (aminomethyltransferase): PCL1606_02640, PCL1606_15360.
3. Dihydrolipoylprotein <=> Lipoylprotein. Dihydrolipoylprotein + NAD+ <=> Lipoylprotein + NADH + H+ (R03815, EC 1.8.1.4). Catalysed by dihydrolipoyl dehydrogenase: PCL1606_00200, PCL1606_36770, PCL1606_43770.
4. From the substrate of step 2: Glycine + Tetrahydrofolate <=> Ammonia + 5,10-Methylenetetrahydrofolate. Glycine + Tetrahydrofolate + NAD+ <=> 5,10-Methylenetetrahydrofolate + Ammonia + CO2 + NADH + H+ (R01221, EC 1.4.1.27). Catalysed by glycine cleavage system P protein (glycine dehydrogenase): PCL1606_02670, PCL1606_15380; dihydrolipoyl dehydrogenase: PCL1606_00200, PCL1606_36770, PCL1606_43770; glycine cleavage system T protein (aminomethyltransferase): PCL1606_02640, PCL1606_15360; glycine cleavage system H protein: PCL1606_02650.

Catechol ortho-cleavage, catechol => 3-oxoadipate (module M00568, complete in this genome)
1. Catechol <=> cis,cis-Muconate. Catechol + Oxygen <=> cis,cis-Muconate (R00817, EC 1.13.11.1). Catalysed by catechol 1,2-dioxygenase: PCL1606_21610.
2. cis,cis-Muconate <=> (S)-5-Oxo-2,5-dihydrofuran-2-acetate (R06989, EC 5.5.1.1). Catalysed by muconate cycloisomerase: PCL1606_21590.
3. (S)-5-Oxo-2,5-dihydrofuran-2-acetate <=> 2-Oxo-2,3-dihydrofuran-5-acetate (R06990, EC 5.3.3.4). Catalysed by muconolactone D-isomerase: PCL1606_21600.
4. 2-Oxo-2,3-dihydrofuran-5-acetate <=> 3-Oxoadipate. 2-Oxo-2,3-dihydrofuran-5-acetate + H2O <=> 3-Oxoadipate (R02991, EC 3.1.1.24). Catalysed by 3-oxoadipate enol-lactonase: PCL1606_45730, PCL1606_47590.

Leucine biosynthesis, 2-oxoisovalerate => 2-oxoisocaproate (module M00432, complete in this genome)
1. 3-Methyl-2-oxobutanoic acid + Acetyl-CoA <=> alpha-Isopropylmalate. alpha-Isopropylmalate + CoA <=> Acetyl-CoA + 3-Methyl-2-oxobutanoic acid + H2O (R01213, EC 2.3.3.13). Catalysed by 2-isopropylmalate synthase: PCL1606_13150.
2. alpha-Isopropylmalate => (2R,3S)-3-Isopropylmalate. alpha-Isopropylmalate <=> 2-Isopropylmaleate + H2O (R03968, EC 4.2.1.33). Catalysed by 3-isopropylmalate/(R)-2-methylmalate dehydratase large subunit: PCL1606_38040, PCL1606_39890; 3-isopropylmalate/(R)-2-methylmalate dehydratase small subunit: PCL1606_38030, PCL1606_39880. Then: (2R,3S)-3-Isopropylmalate <=> 2-Isopropylmaleate + H2O (R04001, EC 4.2.1.33). Catalysed by 3-isopropylmalate/(R)-2-methylmalate dehydratase large subunit: PCL1606_38040, PCL1606_39890; 3-isopropylmalate/(R)-2-methylmalate dehydratase small subunit: PCL1606_38030, PCL1606_39880.
3. (2R,3S)-3-Isopropylmalate <=> 4-Methyl-2-oxopentanoate. (2R,3S)-3-Isopropylmalate + NAD+ <=> (2S)-2-Isopropyl-3-oxosuccinate + NADH + H+ (R04426, EC 1.1.1.85). Catalysed by 3-isopropylmalate dehydrogenase: PCL1606_39870. Then: 4-Methyl-2-oxopentanoate + CO2 <=> (2S)-2-Isopropyl-3-oxosuccinate (R01652). Non-enzymatic.

dTDP-L-Rha biosynthesis, Glc-1P => dTDP-L-Rha (module M00793, complete in this genome)
1. D-Glucose 1-phosphate <=> dTDP-glucose. dTTP + D-Glucose 1-phosphate <=> Diphosphate + dTDP-glucose (R02328, EC 2.7.7.24). Catalysed by glucose-1-phosphate thymidylyltransferase: PCL1606_57680.
2. dTDP-glucose <=> dTDP-4-oxo-6-deoxy-D-glucose. dTDP-glucose <=> dTDP-4-oxo-6-deoxy-D-glucose + H2O (R06513, EC 4.2.1.46). Catalysed by dTDP-glucose 4,6-dehydratase: PCL1606_57670.
3. dTDP-4-oxo-6-deoxy-D-glucose <=> dTDP-4-dehydro-beta-L-rhamnose (R06514, EC 5.1.3.13). Catalysed by dTDP-4-dehydrorhamnose 3,5-epimerase: PCL1606_44850, PCL1606_57690.
4. dTDP-4-dehydro-beta-L-rhamnose <=> dTDP-L-rhamnose. dTDP-L-rhamnose + NADP+ <=> dTDP-4-dehydro-beta-L-rhamnose + NADPH + H+ (R02777, EC 1.1.1.133). Catalysed by dTDP-4-dehydrorhamnose reductase: PCL1606_07270, PCL1606_57700.

Lipoic acid biosynthesis, plants and bacteria, octanoyl-ACP => dihydrolipoyl-E2/H (module M00881, complete in this genome)
1. Octanoyl-[acp] <=> [Lipoyl-carrier protein E2]-N6-octanoyl-L-lysine. Octanoyl-[acp] + Lipoyl-carrier protein E2 <=> [Lipoyl-carrier protein E2]-N6-octanoyl-L-lysine + Acyl-carrier protein (R12427, EC 2.3.1.181). Catalysed by lipoyl(octanoyl) transferase: PCL1606_08190.
2. [Lipoyl-carrier protein E2]-N6-octanoyl-L-lysine <=> Enzyme N6-(dihydrolipoyl)lysine. [Lipoyl-carrier protein E2]-N6-octanoyl-L-lysine + [Fe-S] cluster scaffold protein carrying a [4Fe-4S]2+ cluster + 2 S-Adenosyl-L-methionine + 2 Reduced [2Fe-2S] ferredoxin + 8 H+ <=> Enzyme N6-(dihydrolipoyl)lysine + [Fe-S] cluster scaffold protein + 2 Hydrogen sulfide + 4 Fe2+ + 2 L-Methionine + 2 5'-Deoxyadenosine + 2 Oxidized [2Fe-2S] ferredoxin (R12423, EC 2.8.1.8). Catalysed by lipoyl synthase: PCL1606_08200.
3. From the substrate of step 1: Octanoyl-[acp] <=> [Glycine cleavage system H]-N6-octanoyl-L-lysine. Octanoyl-[acp] + Glycine cleavage system H <=> [Glycine cleavage system H]-N6-octanoyl-L-lysine + Acyl-carrier protein (R12428, EC 2.3.1.181). Catalysed by lipoyl(octanoyl) transferase: PCL1606_08190.
4. [Glycine cleavage system H]-N6-octanoyl-L-lysine <=> Dihydrolipoylprotein. [Glycine cleavage system H]-N6-octanoyl-L-lysine + [Fe-S] cluster scaffold protein carrying a [4Fe-4S]2+ cluster + 2 S-Adenosyl-L-methionine + 2 Reduced [2Fe-2S] ferredoxin + 8 H+ <=> Dihydrolipoylprotein + [Fe-S] cluster scaffold protein + 2 Hydrogen sulfide + 4 Fe2+ + 2 L-Methionine + 2 5'-Deoxyadenosine + 2 Oxidized [2Fe-2S] ferredoxin (R12424, EC 2.8.1.8). Catalysed by lipoyl synthase: PCL1606_08200.

Guanine ribonucleotide degradation, GMP => Urate (module M00959, complete in this genome)
1. GMP <=> Guanosine. GMP + H2O <=> Guanosine + Orthophosphate (R01227, EC 3.1.3.5, 3.1.3.-). Catalysed by 5'-nucleotidase: PCL1606_19060, PCL1606_29820; 5'/3'-nucleotidase: PCL1606_30230, PCL1606_48960; GMP/IMP 5'-nucleotidase: PCL1606_57770.
2. Guanosine <=> Guanine. Guanosine + Orthophosphate <=> Guanine + alpha-D-Ribose 1-phosphate (R02147, EC 2.4.2.1). Catalysed by purine-nucleoside/S-methyl-5'-thioadenosine phosphorylase / adenosine deaminase: PCL1606_09550, PCL1606_10690; purine/pyrimidine-nucleoside phosphorylase: PCL1606_19640.
3. Guanine <=> Xanthine. Guanine + H2O <=> Xanthine + Ammonia (R01676, EC 3.5.4.3). Catalysed by guanine deaminase: PCL1606_41480.
4. Xanthine <=> Urate. Reaction R02103 (PCL1606_41450, PCL1606_41460), as in step 7 of module M00958.

UDP-MurNAc biosynthesis, anhMurNAc => UDP-MurNAc (module M00996, complete in this genome)
1. 1,6-Anhydro-N-acetyl-beta-muramate <=> N-Acetylmuramic acid 6-phosphate. ATP + 1,6-Anhydro-N-acetyl-beta-muramate + H2O <=> ADP + N-Acetylmuramic acid 6-phosphate (R12755, EC 2.7.1.170). Catalysed by anhydro-N-acetylmuramic acid kinase: PCL1606_06780.
2. N-Acetylmuramic acid 6-phosphate <=> N-Acetylmuramate. N-Acetylmuramic acid 6-phosphate + H2O <=> N-Acetylmuramate + Orthophosphate (R11785, EC 3.1.3.105). Catalysed by N-acetyl-D-muramate 6-phosphate phosphatase: PCL1606_18550.
3. N-Acetylmuramate <=> N-Acetylmuramic acid alpha-1-phosphate. N-Acetylmuramate + ATP <=> N-Acetylmuramic acid alpha-1-phosphate + ADP (R11024, EC 2.7.1.221). Catalysed by N-acetylmuramate 1-kinase: PCL1606_06490.
4. N-Acetylmuramic acid alpha-1-phosphate <=> UDP-N-acetylmuramate. N-Acetylmuramic acid alpha-1-phosphate + UTP <=> UDP-N-acetylmuramate + Diphosphate (R11025, EC 2.7.7.99). Catalysed by N-acetyl-alpha-D-muramate 1-phosphate uridylyltransferase: PCL1606_06500.

Serine biosynthesis, glycerate-3P => serine (module M00020, complete in this genome)
1. 3-Phospho-D-glycerate <=> 3-Phosphonooxypyruvate. 3-Phospho-D-glycerate + NAD+ <=> 3-Phosphonooxypyruvate + NADH + H+ (R01513, EC 1.1.1.95). Catalysed by D-3-phosphoglycerate dehydrogenase / 2-oxoglutarate reductase: PCL1606_03040.
2. 3-Phosphonooxypyruvate <=> O-Phospho-L-serine. O-Phospho-L-serine + 2-Oxoglutarate <=> 3-Phosphonooxypyruvate + L-Glutamate (R04173, EC 2.6.1.52). Catalysed by phosphoserine aminotransferase: PCL1606_18600.
3. O-Phospho-L-serine <=> L-Serine. O-Phospho-L-serine + H2O <=> L-Serine + Orthophosphate (R00582, EC 3.1.3.3). Catalysed by phosphoserine phosphatase: PCL1606_55390; phosphoserine / homoserine phosphotransferase: PCL1606_41840.

Phenylalanine biosynthesis, chorismate => phenylpyruvate => phenylalanine (module M00024, complete in this genome)
1. Chorismate <=> Prephenate (R01715, EC 5.4.99.5). Catalysed by chorismate mutase: PCL1606_57020; chorismate mutase / prephenate dehydratase: PCL1606_18610.
2. Prephenate <=> Phenylpyruvate. Prephenate <=> Phenylpyruvate + H2O + CO2 (R01373, EC 4.2.1.51, 4.2.1.91). Catalysed by cyclohexadienyl dehydratase: PCL1606_46350; chorismate mutase / prephenate dehydratase: PCL1606_18610.
3. Phenylpyruvate <=> L-Phenylalanine. L-Phenylalanine + 2-Oxoglutarate <=> Phenylpyruvate + L-Glutamate (R00694, EC 2.6.1.1, 2.6.1.57, 2.6.1.9). Catalysed by aspartate aminotransferase: PCL1606_44990; histidinol-phosphate aminotransferase: PCL1606_18620, PCL1606_51610; aromatic-amino-acid transaminase: PCL1606_40050.

Tyrosine biosynthesis, chorismate => arogenate => tyrosine (module M00040, complete in this genome)
1. Chorismate <=> Prephenate. Reaction R01715 (PCL1606_57020, PCL1606_18610), as in step 1 of module M00024.
2. Prephenate <=> L-Arogenate. Oxaloacetate + L-Arogenate <=> L-Aspartate + Prephenate (R01731, EC 2.6.1.57). Catalysed by aromatic-amino-acid transaminase: PCL1606_40050.
3. L-Arogenate <=> L-Tyrosine. L-Arogenate + NAD+ <=> L-Tyrosine + CO2 + NADH + H+ (R00732, EC 1.3.1.43). Catalysed by cyclohexadieny/prephenate dehydrogenase / 3-phosphoshikimate 1-carboxyvinyltransferase: PCL1606_18630.

Proline biosynthesis, glutamate => proline (module M00015, complete in this genome)
1. L-Glutamate <=> L-Glutamyl 5-phosphate. ATP + L-Glutamate <=> ADP + L-Glutamyl 5-phosphate (R00239, EC 2.7.2.11). Catalysed by glutamate 5-kinase: PCL1606_09340.
2. L-Glutamyl 5-phosphate <=> L-Glutamate 5-semialdehyde. L-Glutamate 5-semialdehyde + Orthophosphate + NADP+ <=> L-Glutamyl 5-phosphate + NADPH + H+ (R03313, EC 1.2.1.41). Catalysed by glutamate-5-semialdehyde dehydrogenase: PCL1606_08090.
3. L-Glutamate 5-semialdehyde <=> (S)-1-Pyrroline-5-carboxylate. L-Glutamate 5-semialdehyde <=> (S)-1-Pyrroline-5-carboxylate + H2O (R03314). Non-enzymatic.
4. (S)-1-Pyrroline-5-carboxylate <=> L-Proline. L-Proline + NADP+ <=> (S)-1-Pyrroline-5-carboxylate + NADPH + H+ (R01251, EC 1.5.1.2). Catalysed by pyrroline-5-carboxylate reductase: PCL1606_03720.

UDP-Glc biosynthesis, Glc => UDP-Glc (module M00549, complete in this genome)
1. alpha-D-Glucose <=> alpha-D-Glucose 6-phosphate. ATP + alpha-D-Glucose <=> ADP + alpha-D-Glucose 6-phosphate (R01786, EC 2.7.1.2). Catalysed by glucokinase: PCL1606_15570.
2. alpha-D-Glucose 6-phosphate <=> D-Glucose 1-phosphate. D-Glucose 1-phosphate <=> alpha-D-Glucose 6-phosphate (R00959, EC 5.4.2.2). Catalysed by phosphoglucomutase: PCL1606_28010; phosphomannomutase / phosphoglucomutase: PCL1606_01460.
3. D-Glucose 1-phosphate <=> UDP-glucose. UTP + D-Glucose 1-phosphate <=> Diphosphate + UDP-glucose (R00289, EC 2.7.7.9). Catalysed by UTP--glucose-1-phosphate uridylyltransferase: PCL1606_26730.

Betaine biosynthesis, choline => betaine (module M00555, complete in this genome)
1. Choline <=> Betaine aldehyde. Choline + Acceptor <=> Betaine aldehyde + Reduced acceptor (R01025, EC 1.1.99.1). Catalysed by choline dehydrogenase: PCL1606_04440.
2. Betaine aldehyde <=> Betaine. Betaine aldehyde + NAD+ + H2O <=> Betaine + NADH + 2 H+ (R02565, EC 1.2.1.8). Catalysed by betaine-aldehyde dehydrogenase: PCL1606_04450, PCL1606_07830, PCL1606_14440. Alternatively: Betaine aldehyde + NADP+ + H2O <=> Betaine + NADPH + 2 H+ (R02566, EC 1.2.1.8). Catalysed by betaine-aldehyde dehydrogenase: PCL1606_04450, PCL1606_07830, PCL1606_14440.

Phosphatidylethanolamine (PE) biosynthesis, PA => PS => PE (module M00093, complete in this genome)
1. Phosphatidate <=> CDP-diacylglycerol. CTP + Phosphatidate <=> Diphosphate + CDP-diacylglycerol (R01799, EC 2.7.7.41). Catalysed by phosphatidate cytidylyltransferase: PCL1606_00210, PCL1606_49200.
2. CDP-diacylglycerol <=> Phosphatidylserine. CDP-diacylglycerol + L-Serine <=> CMP + Phosphatidylserine (R01800, EC 2.7.8.8). Catalysed by CDP-diacylglycerol---serine O-phosphatidyltransferase: PCL1606_27420; CDP-diacylglycerol---serine O-phosphatidyltransferase: PCL1606_10190.
3. Phosphatidylserine <=> Phosphatidylethanolamine. Phosphatidylserine <=> Phosphatidylethanolamine + CO2 (R02055, EC 4.1.1.65). Catalysed by phosphatidylserine decarboxylase: PCL1606_37760, PCL1606_55380.

Arginine biosynthesis, ornithine => arginine (module M00844, complete in this genome)
1. Carbamoyl phosphate + L-Ornithine <=> L-Citrulline. Carbamoyl phosphate + L-Ornithine <=> Orthophosphate + L-Citrulline (R01398, EC 2.1.3.3). Catalysed by ornithine carbamoyltransferase: PCL1606_13870, PCL1606_15430.
2. L-Citrulline + L-Aspartate <=> N-(L-Arginino)succinate. ATP + L-Citrulline + L-Aspartate <=> AMP + Diphosphate + N-(L-Arginino)succinate (R01954, EC 6.3.4.5). Catalysed by argininosuccinate synthase: PCL1606_13980.
3. N-(L-Arginino)succinate <=> L-Arginine + Fumarate. N-(L-Arginino)succinate <=> Fumarate + L-Arginine (R01086, EC 4.3.2.1). Catalysed by argininosuccinate lyase: PCL1606_02140.

D-Arginine racemization, D-arginine => L-arginine (module M00947, complete in this genome)
1. D-Arginine <=> 5-Guanidino-2-oxopentanoate. D-Arginine + Acceptor + H2O <=> 5-Guanidino-2-oxopentanoate + Ammonia + Reduced acceptor (R11018, EC 1.4.99.6). Catalysed by D-arginine dehydrogenase: PCL1606_50600.
2. 5-Guanidino-2-oxopentanoate <=> L-Arginine. 5-Guanidino-2-oxopentanoate + NADH + H+ + Ammonia <=> L-Arginine + NAD+ + H2O (R11031, EC 1.4.1.25). Catalysed by L-arginine dehydrogenase: PCL1606_50590. Alternatively: 5-Guanidino-2-oxopentanoate + NADPH + H+ + Ammonia <=> L-Arginine + NADP+ + H2O (R11032, EC 1.4.1.25). Catalysed by L-arginine dehydrogenase: PCL1606_50590.

GDP-Man biosynthesis, Fru-6P => GDP-Man (module M01000, complete in this genome)
1. D-Fructose 6-phosphate <=> D-Mannose 6-phosphate. D-Mannose 6-phosphate <=> D-Fructose 6-phosphate (R00772, EC 5.3.1.8). Catalysed by mannose-1-phosphate guanylyltransferase / mannose-6-phosphate isomerase: PCL1606_00100, PCL1606_09730, PCL1606_50820.
2. D-Mannose 6-phosphate <=> D-Mannose 1-phosphate (R01818, EC 5.4.2.8). Catalysed by phosphomannomutase / phosphoglucomutase: PCL1606_01460.
3. D-Mannose 1-phosphate <=> GDP-mannose. GTP + D-Mannose 1-phosphate <=> Diphosphate + GDP-mannose (R00885, EC 2.7.7.13). Catalysed by mannose-1-phosphate guanylyltransferase / mannose-6-phosphate isomerase: PCL1606_00100, PCL1606_09730, PCL1606_50820.

GDP-D-Rha biosynthesis, GDP-Man => GDP-D-Rha (module M01018, complete in this genome)
1. GDP-mannose <=> GDP-4-dehydro-6-deoxy-D-mannose. GDP-mannose <=> GDP-4-dehydro-6-deoxy-D-mannose + H2O (R00888, EC 4.2.1.47). Catalysed by GDPmannose 4,6-dehydratase: PCL1606_00110.
2. GDP-4-dehydro-6-deoxy-D-mannose <=> GDP-6-deoxy-D-mannose. GDP-6-deoxy-D-mannose + NAD+ <=> GDP-4-dehydro-6-deoxy-D-mannose + NADH + H+ (R03397, EC 1.1.1.281). Catalysed by GDP-4-dehydro-6-deoxy-D-mannose reductase: PCL1606_00120. Alternatively: GDP-6-deoxy-D-mannose + NADP+ <=> GDP-4-dehydro-6-deoxy-D-mannose + NADPH + H+ (R03399, EC 1.1.1.281). Catalysed by GDP-4-dehydro-6-deoxy-D-mannose reductase: PCL1606_00120.

Cysteine biosynthesis, serine => cysteine (module M00021, complete in this genome)
1. L-Serine <=> O-Acetyl-L-serine. L-Serine + Acetyl-CoA <=> O-Acetyl-L-serine + CoA (R00586, EC 2.3.1.30). Catalysed by serine O-acetyltransferase: PCL1606_12940, PCL1606_58210.
2. O-Acetyl-L-serine + Hydrogen sulfide <=> L-Cysteine. O-Acetyl-L-serine + Hydrogen sulfide <=> L-Cysteine + Acetate (R00897, EC 2.5.1.47). Catalysed by cysteine synthase: PCL1606_46080, PCL1606_47930.

Cysteine biosynthesis, homocysteine + serine => cysteine (module M00338, complete in this genome)
1. L-Serine + L-Homocysteine <=> L-Cystathionine. L-Serine + L-Homocysteine <=> L-Cystathionine + H2O (R01290, EC 4.2.1.22). Catalysed by cystathionine beta-synthase: PCL1606_43650.
2. L-Cystathionine <=> L-Cysteine. L-Cystathionine + H2O <=> L-Cysteine + Ammonia + 2-Oxobutanoate (R01001, EC 4.4.1.1). Catalysed by cystathionine gamma-lyase: PCL1606_43660.

Glutathione biosynthesis, glutamate => glutathione (module M00118, complete in this genome)
1. L-Glutamate <=> gamma-L-Glutamyl-L-cysteine. ATP + L-Glutamate + L-Cysteine <=> ADP + Orthophosphate + gamma-L-Glutamyl-L-cysteine (R00894, EC 6.3.2.2). Catalysed by glutamate---cysteine ligase: PCL1606_58020; glutamate---cysteine ligase / carboxylate-amine ligase: PCL1606_29340.
2. gamma-L-Glutamyl-L-cysteine <=> Glutathione. ATP + gamma-L-Glutamyl-L-cysteine + Glycine <=> ADP + Orthophosphate + Glutathione (R00497, EC 6.3.2.3). Catalysed by glutathione synthase: PCL1606_03830.

Anthranilate degradation, anthranilate => catechol (module M00637, complete in this genome)
1. Anthranilate <=> Catechol. Anthranilate + Oxygen + NADH + H+ <=> Catechol + Ammonia + CO2 + NAD+ (R00823, EC 1.14.12.1). Catalysed by anthranilate 1,2-dioxygenase (deaminating, decarboxylating) large subunit: PCL1606_53350; anthranilate 1,2-dioxygenase (deaminating, decarboxylating) small subunit: PCL1606_53360; anthranilate 1,2-dioxygenase reductase component: PCL1606_53370. Alternatively: Anthranilate + Oxygen + NADPH + H+ <=> Catechol + Ammonia + CO2 + NADP+ (R00825, EC 1.14.12.1). Catalysed by anthranilate 1,2-dioxygenase (deaminating, decarboxylating) large subunit: PCL1606_53350; anthranilate 1,2-dioxygenase (deaminating, decarboxylating) small subunit: PCL1606_53360; anthranilate 1,2-dioxygenase reductase component: PCL1606_53370.

Proline degradation, proline => glutamate (module M00970, complete in this genome)
1. L-Proline <=> (S)-1-Pyrroline-5-carboxylate. L-Proline + Quinone <=> (S)-1-Pyrroline-5-carboxylate + Hydroquinone (R01253, EC 1.5.5.2). Catalysed by RHH-type transcriptional regulator, proline utilization regulon repressor / proline dehydrogenase / delta 1-pyrroline-5-carboxylate dehydrogenase: PCL1606_55900.
2. (S)-1-Pyrroline-5-carboxylate <=> L-Glutamate 5-semialdehyde. L-Glutamate 5-semialdehyde <=> (S)-1-Pyrroline-5-carboxylate + H2O (R03314). Non-enzymatic.
3. L-Glutamate 5-semialdehyde <=> L-Glutamate. L-Glutamate 5-semialdehyde + NADP+ + H2O <=> L-Glutamate + NADPH + H+ (R13148, EC 1.2.1.88). Catalysed by RHH-type transcriptional regulator, proline utilization regulon repressor / proline dehydrogenase / delta 1-pyrroline-5-carboxylate dehydrogenase: PCL1606_55900.

Cobalamin biosynthesis, anaerobic, uroporphyrinogen III => sirohydrochlorin => cobyrinate a,c-diamide (module M00924, partly present)
1. Uroporphyrinogen III <=> Precorrin 2. Reaction R03194 (PCL1606_23780, PCL1606_41630, PCL1606_02180), as in step 6 of module M00846.
2. Precorrin 2 <=> Sirohydrochlorin. Reaction R03947 (PCL1606_23780), as in step 7 of module M00846.
3. Sirohydrochlorin <=> Cobalt-sirohydrochlorin. Reaction R05807.
4. Cobalt-sirohydrochlorin <=> Cobalt-factor III. Cobalt-sirohydrochlorin + S-Adenosyl-L-methionine <=> Cobalt-factor III + S-Adenosyl-L-homocysteine (R05808, EC 2.1.1.151). Catalysed by precorrin-2/cobalt-factor-2 C20-methyltransferase: PCL1606_54370.
5. Cobalt-factor III <=> Cobalt-precorrin 4. S-Adenosyl-L-methionine + Cobalt-factor III + Reduced acceptor <=> S-Adenosyl-L-homocysteine + Cobalt-precorrin 4 + Acceptor (R11580, EC 2.1.1.272). Catalysed by cobalt-precorrin 5A hydrolase / cobalt-factor III methyltransferase / precorrin-3B C17-methyltransferase: PCL1606_54360.
6. Cobalt-precorrin 4 <=> Cobalt-precorrin 5A. Cobalt-precorrin 4 + S-Adenosyl-L-methionine <=> Cobalt-precorrin 5A + S-Adenosyl-L-homocysteine (R05810, EC 2.1.1.271). Catalysed by precorrin-4/cobalt-precorrin-4 C11-methyltransferase: PCL1606_24670.
7. Cobalt-precorrin 5A <=> Cobalt-precorrin 5B. Cobalt-precorrin 5A + H2O <=> Cobalt-precorrin 5B + Acetaldehyde (R07772, EC 3.7.1.12). Catalysed by cobalt-precorrin 5A hydrolase: PCL1606_24680; cobalt-precorrin 5A hydrolase / cobalt-factor III methyltransferase / precorrin-3B C17-methyltransferase: PCL1606_54360.
8. Cobalt-precorrin 5B <=> Cobalt-precorrin 6. Cobalt-precorrin 5B + S-Adenosyl-L-methionine <=> Cobalt-precorrin 6 + S-Adenosyl-L-homocysteine (R07773, EC 2.1.1.195). Catalysed by cobalt-precorrin-5B (C1)-methyltransferase: PCL1606_54410.
9. Cobalt-precorrin 6 <=> Cobalt-dihydro-precorrin 6. Cobalt-precorrin 6 + NADH + H+ <=> Cobalt-dihydro-precorrin 6 + NAD+ (R05812, EC 1.3.1.106). Catalysed by precorrin-6A/cobalt-precorrin-6A reductase: PCL1606_54420.
10. Cobalt-dihydro-precorrin 6 <=> Cobalt-precorrin 7. Cobalt-dihydro-precorrin 6 + S-Adenosyl-L-methionine <=> Cobalt-precorrin 7 + S-Adenosyl-L-homocysteine + CO2 (R07774, EC 2.1.1.196). Catalysed by precorrin-6B C5,15-methyltransferase / cobalt-precorrin-6B C5,C15-methyltransferase: PCL1606_54400.
11. Cobalt-precorrin 7 <=> Cobalt-precorrin 8. Cobalt-precorrin 7 + S-Adenosyl-L-methionine <=> Cobalt-precorrin 8 + S-Adenosyl-L-homocysteine (R07775, EC 2.1.1.289). Catalysed by precorrin-6B C5,15-methyltransferase / cobalt-precorrin-6B C5,C15-methyltransferase: PCL1606_54400.
12. Cobalt-precorrin 8 <=> Cobyrinate (R05814, EC 5.4.99.60). Catalysed by precorrin-8X/cobalt-precorrin-8 methylmutase: PCL1606_54380.
13. Cobyrinate <=> Cob(II)yrinate a,c diamide. Cobyrinate + 2 L-Glutamine + 2 ATP + 2 H2O <=> Cob(II)yrinate a,c diamide + 2 L-Glutamate + 2 ADP + 2 Orthophosphate (R05815, EC 6.3.5.11). Catalysed by cobyrinic acid a,c-diamide synthase: PCL1606_17500.

Cobalamin biosynthesis, aerobic, uroporphyrinogen III => precorrin 2 => cobyrinate a,c-diamide (module M00925, partly present)
1. Uroporphyrinogen III <=> Precorrin 2. Reaction R03194 (PCL1606_23780, PCL1606_41630, PCL1606_02180), as in step 6 of module M00846.
2. Precorrin 2 <=> Precorrin 3A. S-Adenosyl-L-methionine + Precorrin 2 <=> S-Adenosyl-L-homocysteine + Precorrin 3A + H+ (R03948, EC 2.1.1.130). Catalysed by precorrin-2/cobalt-factor-2 C20-methyltransferase: PCL1606_54370.
3. Precorrin 3A <=> Precorrin 3B. Precorrin 3A + Oxygen + NADH + H+ <=> Precorrin 3B + NAD+ + H2O (R05217, EC 1.14.13.83). Catalysed by precorrin-3B synthase: PCL1606_54390.
4. Precorrin 3B <=> Precorrin 4. S-Adenosyl-L-methionine + Precorrin 3B <=> S-Adenosyl-L-homocysteine + Precorrin 4 (R05180, EC 2.1.1.131). Catalysed by cobalt-precorrin 5A hydrolase / cobalt-factor III methyltransferase / precorrin-3B C17-methyltransferase: PCL1606_54360.
5. Precorrin 4 <=> Precorrin 5. S-Adenosyl-L-methionine + Precorrin 4 <=> S-Adenosyl-L-homocysteine + Precorrin 5 (R05181, EC 2.1.1.133). Catalysed by precorrin-4/cobalt-precorrin-4 C11-methyltransferase: PCL1606_24670.
6. Precorrin 5 <=> Precorrin 6X. Precorrin 6X + Acetate + S-Adenosyl-L-homocysteine <=> Precorrin 5 + S-Adenosyl-L-methionine + H2O (R05219, EC 2.1.1.152). Catalysed by precorrin-6A synthase: PCL1606_38920.
7. Precorrin 6X <=> Precorrin 6Y. Precorrin 6Y + NADP+ <=> Precorrin 6X + NADPH + H+ (R05150, EC 1.3.1.54). Catalysed by precorrin-6A/cobalt-precorrin-6A reductase: PCL1606_54420.
8. Precorrin 6Y <=> Precorrin 8X. 2 S-Adenosyl-L-methionine + Precorrin 6Y <=> 2 S-Adenosyl-L-homocysteine + Precorrin 8X + CO2 (R05149, EC 2.1.1.132). Catalysed by precorrin-6B C5,15-methyltransferase / cobalt-precorrin-6B C5,C15-methyltransferase: PCL1606_54400.
9. Precorrin 8X <=> Hydrogenobyrinate (R05177, EC 5.4.99.61). Catalysed by precorrin-8X/cobalt-precorrin-8 methylmutase: PCL1606_54380.
10. Hydrogenobyrinate <=> Hydrogenobyrinate a,c diamide. Hydrogenobyrinate + 2 L-Glutamine + 2 ATP + 2 H2O <=> Hydrogenobyrinate a,c diamide + 2 Orthophosphate + 2 L-Glutamate + 2 ADP (R05224, EC 6.3.5.9). Catalysed by cobyrinic acid a,c-diamide synthase: PCL1606_17500.
11. Hydrogenobyrinate a,c diamide <=> Cob(II)yrinate a,c diamide. Hydrogenobyrinate a,c diamide + Cobalt ion + ATP + H2O <=> Cob(II)yrinate a,c diamide + Orthophosphate + ADP + H+ (R05227, EC 6.6.1.2). Catalysed by cobaltochelatase CobN: PCL1606_24730.

KDO2-lipid A biosynthesis, Raetz pathway, LpxL-LpxM type (module M00060, partly present)
1. UDP-N-acetyl-alpha-D-glucosamine <=> UDP-3-O-(3-hydroxytetradecanoyl)-N-acetylglucosamine. (3R)-3-Hydroxytetradecanoyl-[acyl-carrier protein] + UDP-N-acetyl-alpha-D-glucosamine <=> Acyl-carrier protein + UDP-3-O-(3-hydroxytetradecanoyl)-N-acetylglucosamine (R04567, EC 2.3.1.129). Catalysed by UDP-N-acetylglucosamine acyltransferase: PCL1606_49130.
2. UDP-3-O-(3-hydroxytetradecanoyl)-N-acetylglucosamine <=> UDP-3-O-(3-hydroxytetradecanoyl)-D-glucosamine. UDP-3-O-(3-hydroxytetradecanoyl)-N-acetylglucosamine + H2O <=> UDP-3-O-(3-hydroxytetradecanoyl)-D-glucosamine + Acetate (R04587, EC 3.5.1.108). Catalysed by UDP-3-O-[3-hydroxymyristoyl] N-acetylglucosamine deacetylase: PCL1606_12120.
3. UDP-3-O-(3-hydroxytetradecanoyl)-D-glucosamine <=> UDP-2,3-bis(3-hydroxytetradecanoyl)glucosamine. UDP-3-O-(3-hydroxytetradecanoyl)-D-glucosamine + (3R)-3-Hydroxytetradecanoyl-[acyl-carrier protein] <=> UDP-2,3-bis(3-hydroxytetradecanoyl)glucosamine + Acyl-carrier protein (R04550, EC 2.3.1.191). Catalysed by UDP-3-O-[3-hydroxymyristoyl] glucosamine N-acyltransferase: PCL1606_49150.
4. UDP-2,3-bis(3-hydroxytetradecanoyl)glucosamine <=> Lipid X. UDP-2,3-bis(3-hydroxytetradecanoyl)glucosamine + H2O <=> UMP + Lipid X (R04549, EC 3.6.1.54). Catalysed by UDP-2,3-diacylglucosamine hydrolase: PCL1606_23290.
5. UDP-2,3-bis(3-hydroxytetradecanoyl)glucosamine + Lipid X <=> Lipid A disaccharide. UDP-2,3-bis(3-hydroxytetradecanoyl)glucosamine + Lipid X <=> UDP + Lipid A disaccharide (R04606, EC 2.4.1.182). Catalysed by lipid-A-disaccharide synthase: PCL1606_49120.
6. Lipid A disaccharide <=> 2,3,2'3'-Tetrakis(3-hydroxytetradecanoyl)-D-glucosaminyl-1,6-beta-D-glucosamine 1,4'-bisphosphate. ATP + Lipid A disaccharide <=> ADP + 2,3,2'3'-Tetrakis(3-hydroxytetradecanoyl)-D-glucosaminyl-1,6-beta-D-glucosamine 1,4'-bisphosphate (R04657, EC 2.7.1.130). Catalysed by tetraacyldisaccharide 4'-kinase: PCL1606_43140.
7. 2,3,2'3'-Tetrakis(3-hydroxytetradecanoyl)-D-glucosaminyl-1,6-beta-D-glucosamine 1,4'-bisphosphate <=> 3-Deoxy-D-manno-octulosonyl-lipid IV(A). 2,3,2'3'-Tetrakis(3-hydroxytetradecanoyl)-D-glucosaminyl-1,6-beta-D-glucosamine 1,4'-bisphosphate + CMP-3-deoxy-D-manno-octulosonate <=> 3-Deoxy-D-manno-octulosonyl-lipid IV(A) + CMP (R04658, EC 2.4.99.12). Catalysed by 3-deoxy-D-manno-octulosonic-acid transferase: PCL1606_55560.
8. 3-Deoxy-D-manno-octulosonyl-lipid IV(A) <=> KDO2-lipid IVA. 3-Deoxy-D-manno-octulosonyl-lipid IV(A) + CMP-3-deoxy-D-manno-octulosonate <=> KDO2-lipid IVA + CMP (R05074, EC 2.4.99.13). Catalysed by 3-deoxy-D-manno-octulosonic-acid transferase: PCL1606_55560.
9. KDO2-lipid IVA <=> Lauroyl-KDO2-lipid IV(A). Dodecanoyl-[acyl-carrier protein] + KDO2-lipid IVA <=> Lauroyl-KDO2-lipid IV(A) + Acyl-carrier protein (R05146, EC 2.3.1.241). Catalysed by Kdo2-lipid IVA lauroyltransferase/acyltransferase: PCL1606_17990, PCL1606_60640.
10. Lauroyl-KDO2-lipid IV(A) <=> KDO2-lipid A. Reaction R05075.

Reductive citrate cycle (Arnon-Buchanan cycle) (module M00173, partly present)
1. Acetyl-CoA <=> Pyruvate. Reaction R01196 or R10866.
2. Pyruvate <=> Phosphoenolpyruvate. ATP + Pyruvate + H2O <=> AMP + Phosphoenolpyruvate + Orthophosphate (R00199, EC 2.7.9.2). Catalysed by pyruvate, water dikinase: PCL1606_41710.
3. Phosphoenolpyruvate <=> Oxaloacetate. Orthophosphate + Oxaloacetate <=> H2O + Phosphoenolpyruvate + CO2 (R00345, EC 4.1.1.31). Catalysed by phosphoenolpyruvate carboxylase: PCL1606_49560.
Alternative to steps 2-3: Pyruvate <=> Oxaloacetate. ATP + Pyruvate + HCO3- <=> ADP + Orthophosphate + Oxaloacetate (R00344, EC 6.4.1.1). Catalysed by pyruvate carboxylase subunit A: PCL1606_00610; pyruvate carboxylase subunit B: PCL1606_00620.
4. Oxaloacetate <=> (S)-Malate. Reaction R00342.
5. (S)-Malate <=> Fumarate. Reaction R01082 (PCL1606_14540, PCL1606_18450, PCL1606_51840), as in step 9 of module M00009.
6. Fumarate <=> Succinate. Reaction R02164 (PCL1606_43810, PCL1606_43800, PCL1606_43830), as in step 8 of module M00009.
7. Succinate <=> Succinyl-CoA. Reaction R00405 (PCL1606_43750, PCL1606_43760), as in step 7 of module M00009.
8. Succinyl-CoA <=> 2-Oxoglutarate. Reaction R01197.
9. 2-Oxoglutarate <=> Isocitrate. Reaction R00267 (PCL1606_23640, PCL1606_23650), as in step 3 of module M00009.
10. Isocitrate <=> cis-Aconitate. Reaction R01900 (PCL1606_41070, PCL1606_35570), as in step 2 of module M00009.
11. cis-Aconitate <=> Citrate. Reaction R01325 (PCL1606_41070, PCL1606_35570), as in step 2 of module M00009.
12. Citrate <=> (3S)-Citryl-CoA. Reaction R01322.
13. (3S)-Citryl-CoA <=> Oxaloacetate + Acetyl-CoA. Reaction R00354.

Phenylacetate degradation, phenylaxetate => acetyl-CoA/succinyl-CoA (module M00878, partly present)
1. Phenylacetic acid <=> Phenylacetyl-CoA. ATP + Phenylacetic acid + CoA <=> AMP + Diphosphate + Phenylacetyl-CoA (R02539, EC 6.2.1.30). Catalysed by phenylacetate-CoA ligase: PCL1606_31590.
2. Phenylacetyl-CoA <=> 2-(1,2-Epoxy-1,2-dihydrophenyl)acetyl-CoA. Phenylacetyl-CoA + Oxygen + NADPH + H+ <=> 2-(1,2-Epoxy-1,2-dihydrophenyl)acetyl-CoA + H2O + NADP+ (R09838, EC 1.14.13.149). Catalysed by ring-1,2-phenylacetyl-CoA epoxidase subunit PaaA: PCL1606_31600; ring-1,2-phenylacetyl-CoA epoxidase subunit PaaC: PCL1606_31620; ring-1,2-phenylacetyl-CoA epoxidase subunit PaaE: PCL1606_12460.
3. 2-(1,2-Epoxy-1,2-dihydrophenyl)acetyl-CoA <=> 2-Oxepin-2(3H)-ylideneacetyl-CoA (R09837, EC 5.3.3.18). Catalysed by 2-(1,2-epoxy-1,2-dihydrophenyl)acetyl-CoA isomerase: PCL1606_31550, PCL1606_34640.
4. 2-Oxepin-2(3H)-ylideneacetyl-CoA <=> 3-Oxo-5,6-dehydrosuberyl-CoA semialdehyde. 2-Oxepin-2(3H)-ylideneacetyl-CoA + H2O <=> 3-Oxo-5,6-dehydrosuberyl-CoA semialdehyde (R09836, EC 3.3.2.12). Catalysed by oxepin-CoA hydrolase / 3-oxo-5,6-dehydrosuberyl-CoA semialdehyde dehydrogenase: PCL1606_31680.
5. 3-Oxo-5,6-dehydrosuberyl-CoA semialdehyde <=> 3-Oxo-5,6-dehydrosuberyl-CoA. 3-Oxo-5,6-dehydrosuberyl-CoA semialdehyde + NADP+ + H2O <=> 3-Oxo-5,6-dehydrosuberyl-CoA + NADPH + H+ (R09820, EC 1.2.1.91). Catalysed by oxepin-CoA hydrolase / 3-oxo-5,6-dehydrosuberyl-CoA semialdehyde dehydrogenase: PCL1606_31680.
6. 3-Oxo-5,6-dehydrosuberyl-CoA <=> 5-Carboxy-2-pentenoyl-CoA. 3-Oxo-5,6-dehydrosuberyl-CoA + CoA <=> 5-Carboxy-2-pentenoyl-CoA + Acetyl-CoA (R09839, EC 2.3.1.223). Catalysed by 2-(1,2-epoxy-1,2-dihydrophenyl)acetyl-CoA isomerase: PCL1606_31550, PCL1606_34640.
7. 5-Carboxy-2-pentenoyl-CoA <=> (3S)-3-Hydroxyadipyl-CoA. 5-Carboxy-2-pentenoyl-CoA + H2O <=> (3S)-3-Hydroxyadipyl-CoA (R06942, EC 4.2.1.17). Catalysed by enoyl-CoA hydratase: PCL1606_30900, PCL1606_31540, PCL1606_57070; 3-hydroxyacyl-CoA dehydrogenase / enoyl-CoA hydratase / 3-hydroxybutyryl-CoA epimerase: PCL1606_41990; 3-hydroxyacyl-CoA dehydrogenase / enoyl-CoA hydratase / 3-hydroxybutyryl-CoA epimerase / enoyl-CoA isomerase: PCL1606_40950.
